One subsystem of AGORA2 Escherichia coli O157 str NCCP15739, a genome-scale metabolic model of Escherichia coli O157 str NCCP15739, version 2.01: 6 reactions and 4 genes.

1. L-ascorbate 6-phosphate lactonase, EC 3.1.1.-
   L-ascorbate-6-phosphate + H2O => 3-keto-L-gulonate-6-phosphate + H+  (cytosol)
   Genes: D809_RS0115590

2. galactarate dehydratase, EC 4.2.1.42
   D-Galactarate => 5-Dehydro-4-deoxy-D-glucarate + H2O  (cytosol)
   Genes: D809_RS0110440

3. 5-dehydro-4-deoxyglucarate aldolase, EC 4.1.2.20
   5-Dehydro-4-deoxy-D-glucarate => 2-Hydroxy-3-oxopropanoate + Pyruvate  (cytosol)
   Genes: D809_RS0110450

4. 2-dehydro-3-deoxyglucarate aldolase (EC 4.1.2.20)
   2-Hydroxy-3-oxopropanoate + Pyruvate <=> 2-Dehydro-3-deoxy-D-glucarate  (cytosol)
   Genes: D809_RS0110450

5. glucarate dehydratase, EC 4.2.1.40
   D-glucarate(2-) => 5-Dehydro-4-deoxy-D-glucarate + H2O  (cytosol)
   Genes: D809_RS0102430

6. D-glucarate hydro-lyase, EC 4.2.1.40
   D-glucarate(2-) => 2-Dehydro-3-deoxy-D-glucarate + H2O  (cytosol)
   Genes: D809_RS0102430

Subsystem: Ascorbate and aldarate metabolism